Water-water cycle in an organism or community that the file does not name (part 16 of 20)
Subsystem of Model Exported from COBRA Toolbox (emilpaulitz/PCM), a genome-scale metabolic model of an organism or community that the file does not name. It holds 539 reactions and 60 genes.

- 2 H2O, water [chloroplast] + 4 H+, proton [chloroplast] + 4 Photon [chloroplast] + 2 Plastoquinone-9 [chloroplast] + 0.00585607 prot_G00237 [chloroplast] + 0.0043989 prot_G00266 [chloroplast] + 0.00847227 prot_G00352 [chloroplast] + 0.00851752 prot_G00360 [chloroplast] + 0.00411388 prot_G00580 [chloroplast] + 0.00354605 prot_G00643 [chloroplast] + 0.00334461 prot_G00708 [chloroplast] + 0.0106049 prot_G00787 [chloroplast] + 0.00747528 prot_G00957 [chloroplast] + 0.0118793 prot_G01579 [chloroplast] + 0.0033811 prot_G01591 [chloroplast] + 0.0254697 prot_G01604 [chloroplast] + 0.011988 prot_G01631 [chloroplast] + 0.00878283 prot_G01652 [chloroplast] + 0.00342562 prot_P56779 [chloroplast] + 0.00150243 prot_P56781 [chloroplast] + 0.0025454 prot_P56782 [chloroplast] + 0.00239724 prot_P56790 [chloroplast] + 0.00163125 prot_P60129 [chloroplast] + 0.00139477 prot_P61839 [chloroplast] + 0.00161446 prot_P62095 [chloroplast] + 0.00152104 prot_P62100 [chloroplast] + 0.00138054 prot_P62109 [chloroplast] + 0.00172321 prot_P62113 [chloroplast] -> O2, oxygen [chloroplast] + 4 H+, proton [thylakoidLumen] + 2 Plastoquinol-9 [chloroplast]. photosystem II (EC 1.10.3.9), encoded by ATTul_0_CG10090 and ATTul_0_CG10360 and ATTul_0_CG10500 and ATTul_0_CG10600 and ATTul_0_CG10850 and ATTul_0_1G15560 and ATTul_0_1G42870 and ATTul_0_1G60580 and ATTul_0_1G71310 and ATTul_0_2G14110 and ATTul_0_2G29660 and ATTul_0_3G30210 and ATTul_0_3G45920 and ATTul_0_4G15100 and AtCg00070 and AtCg00080 and AtCg00220 and AtCg00300 and AtCg00550 and AtCg00560 and AtCg00570 and AtCg00580 and AtCg00690 and AtCg00700.
- 2 H2O, water [chloroplast] + 4 H+, proton [chloroplast] + 4 Photon [chloroplast] + 2 Plastoquinone-9 [chloroplast] + 0.00585607 prot_G00237 [chloroplast] + 0.0043989 prot_G00266 [chloroplast] + 0.00847227 prot_G00352 [chloroplast] + 0.00851752 prot_G00360 [chloroplast] + 0.00411388 prot_G00580 [chloroplast] + 0.00354605 prot_G00643 [chloroplast] + 0.00334461 prot_G00708 [chloroplast] + 0.0106049 prot_G00787 [chloroplast] + 0.00747528 prot_G00957 [chloroplast] + 0.0118793 prot_G01579 [chloroplast] + 0.0033811 prot_G01591 [chloroplast] + 0.011988 prot_G01631 [chloroplast] + 0.0254697 prot_G01636 [chloroplast] + 0.0170967 prot_G01648 [chloroplast] + 0.00342562 prot_P56779 [chloroplast] + 0.00150243 prot_P56781 [chloroplast] + 0.0025454 prot_P56782 [chloroplast] + 0.00239724 prot_P56790 [chloroplast] + 0.00163125 prot_P60129 [chloroplast] + 0.00139477 prot_P61839 [chloroplast] + 0.00161446 prot_P62095 [chloroplast] + 0.00152104 prot_P62100 [chloroplast] + 0.00138054 prot_P62109 [chloroplast] + 0.00172321 prot_P62113 [chloroplast] -> O2, oxygen [chloroplast] + 4 H+, proton [thylakoidLumen] + 2 Plastoquinol-9 [chloroplast]. photosystem II (EC 1.10.3.9), encoded by ATTul_0_CG10090 and ATTul_0_CG10260 and ATTul_0_CG10590 and ATTul_0_CG10600 and ATTul_0_CG10850 and ATTul_0_1G15560 and ATTul_0_1G42870 and ATTul_0_1G60580 and ATTul_0_1G71310 and ATTul_0_2G14110 and ATTul_0_2G29660 and ATTul_0_3G30210 and ATTul_0_3G45920 and ATTul_0_4G15100 and AtCg00070 and AtCg00080 and AtCg00220 and AtCg00300 and AtCg00550 and AtCg00560 and AtCg00570 and AtCg00580 and AtCg00690 and AtCg00700.
- 2 H2O, water [chloroplast] + 4 H+, proton [chloroplast] + 4 Photon [chloroplast] + 2 Plastoquinone-9 [chloroplast] + 0.00585607 prot_G00237 [chloroplast] + 0.0043989 prot_G00266 [chloroplast] + 0.00847227 prot_G00352 [chloroplast] + 0.00851752 prot_G00360 [chloroplast] + 0.00411388 prot_G00580 [chloroplast] + 0.00354605 prot_G00643 [chloroplast] + 0.00334461 prot_G00708 [chloroplast] + 0.0106049 prot_G00787 [chloroplast] + 0.00747528 prot_G00957 [chloroplast] + 0.0254697 prot_G01577 [chloroplast] + 0.0118793 prot_G01579 [chloroplast] + 0.0033811 prot_G01591 [chloroplast] + 0.011988 prot_G01631 [chloroplast] + 0.0170967 prot_G01665 [chloroplast] + 0.00342562 prot_P56779 [chloroplast] + 0.00150243 prot_P56781 [chloroplast] + 0.0025454 prot_P56782 [chloroplast] + 0.00239724 prot_P56790 [chloroplast] + 0.00163125 prot_P60129 [chloroplast] + 0.00139477 prot_P61839 [chloroplast] + 0.00161446 prot_P62095 [chloroplast] + 0.00152104 prot_P62100 [chloroplast] + 0.00138054 prot_P62109 [chloroplast] + 0.00172321 prot_P62113 [chloroplast] -> O2, oxygen [chloroplast] + 4 H+, proton [thylakoidLumen] + 2 Plastoquinol-9 [chloroplast]. photosystem II (EC 1.10.3.9), encoded by ATTul_0_CG10090 and ATTul_0_CG10180 and ATTul_0_CG10600 and ATTul_0_CG10660 and ATTul_0_CG10850 and ATTul_0_1G15560 and ATTul_0_1G42870 and ATTul_0_1G60580 and ATTul_0_1G71310 and ATTul_0_2G14110 and ATTul_0_2G29660 and ATTul_0_3G30210 and ATTul_0_3G45920 and ATTul_0_4G15100 and AtCg00070 and AtCg00080 and AtCg00220 and AtCg00300 and AtCg00550 and AtCg00560 and AtCg00570 and AtCg00580 and AtCg00690 and AtCg00700.
- 2 H2O, water [chloroplast] + 4 H+, proton [chloroplast] + 4 Photon [chloroplast] + 2 Plastoquinone-9 [chloroplast] + 0.00585607 prot_G00237 [chloroplast] + 0.0043989 prot_G00266 [chloroplast] + 0.00847227 prot_G00352 [chloroplast] + 0.00851752 prot_G00360 [chloroplast] + 0.00411388 prot_G00580 [chloroplast] + 0.00354605 prot_G00643 [chloroplast] + 0.00334461 prot_G00708 [chloroplast] + 0.0106049 prot_G00787 [chloroplast] + 0.00747528 prot_G00957 [chloroplast] + 0.0254697 prot_G01577 [chloroplast] + 0.0118793 prot_G01579 [chloroplast] + 0.011988 prot_G01631 [chloroplast] + 0.0033811 prot_G01646 [chloroplast] + 0.0170967 prot_G01648 [chloroplast] + 0.00342562 prot_P56779 [chloroplast] + 0.00150243 prot_P56781 [chloroplast] + 0.0025454 prot_P56782 [chloroplast] + 0.00239724 prot_P56790 [chloroplast] + 0.00163125 prot_P60129 [chloroplast] + 0.00139477 prot_P61839 [chloroplast] + 0.00161446 prot_P62095 [chloroplast] + 0.00152104 prot_P62100 [chloroplast] + 0.00138054 prot_P62109 [chloroplast] + 0.00172321 prot_P62113 [chloroplast] -> O2, oxygen [chloroplast] + 4 H+, proton [thylakoidLumen] + 2 Plastoquinol-9 [chloroplast]. photosystem II (EC 1.10.3.9), encoded by ATTul_0_CG10090 and ATTul_0_CG10180 and ATTul_0_CG10590 and ATTul_0_CG10670 and ATTul_0_CG10850 and ATTul_0_1G15560 and ATTul_0_1G42870 and ATTul_0_1G60580 and ATTul_0_1G71310 and ATTul_0_2G14110 and ATTul_0_2G29660 and ATTul_0_3G30210 and ATTul_0_3G45920 and ATTul_0_4G15100 and AtCg00070 and AtCg00080 and AtCg00220 and AtCg00300 and AtCg00550 and AtCg00560 and AtCg00570 and AtCg00580 and AtCg00690 and AtCg00700.
- 2 H2O, water [chloroplast] + 4 H+, proton [chloroplast] + 4 Photon [chloroplast] + 2 Plastoquinone-9 [chloroplast] + 0.00585607 prot_G00237 [chloroplast] + 0.0043989 prot_G00266 [chloroplast] + 0.00847227 prot_G00352 [chloroplast] + 0.00851752 prot_G00360 [chloroplast] + 0.00411388 prot_G00580 [chloroplast] + 0.00354605 prot_G00643 [chloroplast] + 0.00334461 prot_G00708 [chloroplast] + 0.0106049 prot_G00787 [chloroplast] + 0.00747528 prot_G00957 [chloroplast] + 0.0118793 prot_G01579 [chloroplast] + 0.011988 prot_G01631 [chloroplast] + 0.0254697 prot_G01636 [chloroplast] + 0.0033811 prot_G01646 [chloroplast] + 0.00878283 prot_G01652 [chloroplast] + 0.00342562 prot_P56779 [chloroplast] + 0.00150243 prot_P56781 [chloroplast] + 0.0025454 prot_P56782 [chloroplast] + 0.00239724 prot_P56790 [chloroplast] + 0.00163125 prot_P60129 [chloroplast] + 0.00139477 prot_P61839 [chloroplast] + 0.00161446 prot_P62095 [chloroplast] + 0.00152104 prot_P62100 [chloroplast] + 0.00138054 prot_P62109 [chloroplast] + 0.00172321 prot_P62113 [chloroplast] -> O2, oxygen [chloroplast] + 4 H+, proton [thylakoidLumen] + 2 Plastoquinol-9 [chloroplast]. photosystem II (EC 1.10.3.9), encoded by ATTul_0_CG10090 and ATTul_0_CG10260 and ATTul_0_CG10500 and ATTul_0_CG10670 and ATTul_0_CG10850 and ATTul_0_1G15560 and ATTul_0_1G42870 and ATTul_0_1G60580 and ATTul_0_1G71310 and ATTul_0_2G14110 and ATTul_0_2G29660 and ATTul_0_3G30210 and ATTul_0_3G45920 and ATTul_0_4G15100 and AtCg00070 and AtCg00080 and AtCg00220 and AtCg00300 and AtCg00550 and AtCg00560 and AtCg00570 and AtCg00580 and AtCg00690 and AtCg00700.
- 2 H2O, water [chloroplast] + 4 H+, proton [chloroplast] + 4 Photon [chloroplast] + 2 Plastoquinone-9 [chloroplast] + 0.00585607 prot_G00237 [chloroplast] + 0.0043989 prot_G00266 [chloroplast] + 0.00847227 prot_G00352 [chloroplast] + 0.00840804 prot_G00479 [chloroplast] + 0.00411388 prot_G00580 [chloroplast] + 0.00354605 prot_G00643 [chloroplast] + 0.00334461 prot_G00708 [chloroplast] + 0.00721216 prot_G01189 [chloroplast] + 0.0106338 prot_G01275 [chloroplast] + 0.0254697 prot_G01577 [chloroplast] + 0.0033811 prot_G01591 [chloroplast] + 0.011988 prot_G01631 [chloroplast] + 0.0118793 prot_G01658 [chloroplast] + 0.0170967 prot_G01665 [chloroplast] + 0.00342562 prot_P56779 [chloroplast] + 0.00150243 prot_P56781 [chloroplast] + 0.0025454 prot_P56782 [chloroplast] + 0.00239724 prot_P56790 [chloroplast] + 0.00163125 prot_P60129 [chloroplast] + 0.00139477 prot_P61839 [chloroplast] + 0.00161446 prot_P62095 [chloroplast] + 0.00152104 prot_P62100 [chloroplast] + 0.00138054 prot_P62109 [chloroplast] + 0.00172321 prot_P62113 [chloroplast] -> O2, oxygen [chloroplast] + 4 H+, proton [thylakoidLumen] + 2 Plastoquinol-9 [chloroplast]. photosystem II (EC 1.10.3.9), encoded by ATTul_0_CG10040 and ATTul_0_CG10090 and ATTul_0_CG10180 and ATTul_0_CG10600 and ATTul_0_CG10660 and ATTul_0_1G42870 and ATTul_0_1G60580 and ATTul_0_1G71310 and ATTul_0_2G14110 and ATTul_0_2G29660 and ATTul_0_2G29840 and ATTul_0_3G30210 and ATTul_0_4G28750 and ATTul_0_5G64820 and AtCg00070 and AtCg00080 and AtCg00220 and AtCg00300 and AtCg00550 and AtCg00560 and AtCg00570 and AtCg00580 and AtCg00690 and AtCg00700.
- 2 H2O, water [chloroplast] + 4 H+, proton [chloroplast] + 4 Photon [chloroplast] + 2 Plastoquinone-9 [chloroplast] + 0.00585607 prot_G00237 [chloroplast] + 0.0043989 prot_G00266 [chloroplast] + 0.00847227 prot_G00352 [chloroplast] + 0.00851752 prot_G00360 [chloroplast] + 0.00411388 prot_G00580 [chloroplast] + 0.00354605 prot_G00643 [chloroplast] + 0.00334461 prot_G00708 [chloroplast] + 0.0106049 prot_G00787 [chloroplast] + 0.00747528 prot_G00957 [chloroplast] + 0.0118793 prot_G01579 [chloroplast] + 0.011988 prot_G01631 [chloroplast] + 0.0033811 prot_G01646 [chloroplast] + 0.0115804 prot_G01647 [chloroplast] + 0.0170967 prot_G01665 [chloroplast] + 0.00342562 prot_P56779 [chloroplast] + 0.00150243 prot_P56781 [chloroplast] + 0.0025454 prot_P56782 [chloroplast] + 0.00239724 prot_P56790 [chloroplast] + 0.00163125 prot_P60129 [chloroplast] + 0.00139477 prot_P61839 [chloroplast] + 0.00161446 prot_P62095 [chloroplast] + 0.00152104 prot_P62100 [chloroplast] + 0.00138054 prot_P62109 [chloroplast] + 0.00172321 prot_P62113 [chloroplast] -> O2, oxygen [chloroplast] + 4 H+, proton [thylakoidLumen] + 2 Plastoquinol-9 [chloroplast]. photosystem II (EC 1.10.3.9), encoded by ATTul_0_CG10090 and ATTul_0_CG10100 and ATTul_0_CG10660 and ATTul_0_CG10670 and ATTul_0_CG10850 and ATTul_0_1G15560 and ATTul_0_1G42870 and ATTul_0_1G60580 and ATTul_0_1G71310 and ATTul_0_2G14110 and ATTul_0_2G29660 and ATTul_0_3G30210 and ATTul_0_3G45920 and ATTul_0_4G15100 and AtCg00070 and AtCg00080 and AtCg00220 and AtCg00300 and AtCg00550 and AtCg00560 and AtCg00570 and AtCg00580 and AtCg00690 and AtCg00700.
- 2 H2O, water [chloroplast] + 4 H+, proton [chloroplast] + 4 Photon [chloroplast] + 2 Plastoquinone-9 [chloroplast] + 0.00585607 prot_G00237 [chloroplast] + 0.0043989 prot_G00266 [chloroplast] + 0.00847227 prot_G00352 [chloroplast] + 0.00851752 prot_G00360 [chloroplast] + 0.00411388 prot_G00580 [chloroplast] + 0.00354605 prot_G00643 [chloroplast] + 0.00334461 prot_G00708 [chloroplast] + 0.0106049 prot_G00787 [chloroplast] + 0.00747528 prot_G00957 [chloroplast] + 0.0254697 prot_G01577 [chloroplast] + 0.0118793 prot_G01579 [chloroplast] + 0.0033811 prot_G01591 [chloroplast] + 0.011988 prot_G01631 [chloroplast] + 0.0170967 prot_G01648 [chloroplast] + 0.00342562 prot_P56779 [chloroplast] + 0.00150243 prot_P56781 [chloroplast] + 0.0025454 prot_P56782 [chloroplast] + 0.00239724 prot_P56790 [chloroplast] + 0.00163125 prot_P60129 [chloroplast] + 0.00139477 prot_P61839 [chloroplast] + 0.00161446 prot_P62095 [chloroplast] + 0.00152104 prot_P62100 [chloroplast] + 0.00138054 prot_P62109 [chloroplast] + 0.00172321 prot_P62113 [chloroplast] -> O2, oxygen [chloroplast] + 4 H+, proton [thylakoidLumen] + 2 Plastoquinol-9 [chloroplast]. photosystem II (EC 1.10.3.9), encoded by ATTul_0_CG10090 and ATTul_0_CG10180 and ATTul_0_CG10590 and ATTul_0_CG10600 and ATTul_0_CG10850 and ATTul_0_1G15560 and ATTul_0_1G42870 and ATTul_0_1G60580 and ATTul_0_1G71310 and ATTul_0_2G14110 and ATTul_0_2G29660 and ATTul_0_3G30210 and ATTul_0_3G45920 and ATTul_0_4G15100 and AtCg00070 and AtCg00080 and AtCg00220 and AtCg00300 and AtCg00550 and AtCg00560 and AtCg00570 and AtCg00580 and AtCg00690 and AtCg00700.
- 2 H2O, water [chloroplast] + 4 H+, proton [chloroplast] + 4 Photon [chloroplast] + 2 Plastoquinone-9 [chloroplast] + 0.00585607 prot_G00237 [chloroplast] + 0.0043989 prot_G00266 [chloroplast] + 0.00847227 prot_G00352 [chloroplast] + 0.00851752 prot_G00360 [chloroplast] + 0.00411388 prot_G00580 [chloroplast] + 0.00354605 prot_G00643 [chloroplast] + 0.00334461 prot_G00708 [chloroplast] + 0.0106049 prot_G00787 [chloroplast] + 0.00747528 prot_G00957 [chloroplast] + 0.0118793 prot_G01579 [chloroplast] + 0.0033811 prot_G01591 [chloroplast] + 0.011988 prot_G01631 [chloroplast] + 0.0254697 prot_G01636 [chloroplast] + 0.00878283 prot_G01652 [chloroplast] + 0.00342562 prot_P56779 [chloroplast] + 0.00150243 prot_P56781 [chloroplast] + 0.0025454 prot_P56782 [chloroplast] + 0.00239724 prot_P56790 [chloroplast] + 0.00163125 prot_P60129 [chloroplast] + 0.00139477 prot_P61839 [chloroplast] + 0.00161446 prot_P62095 [chloroplast] + 0.00152104 prot_P62100 [chloroplast] + 0.00138054 prot_P62109 [chloroplast] + 0.00172321 prot_P62113 [chloroplast] -> O2, oxygen [chloroplast] + 4 H+, proton [thylakoidLumen] + 2 Plastoquinol-9 [chloroplast]. photosystem II (EC 1.10.3.9), encoded by ATTul_0_CG10090 and ATTul_0_CG10260 and ATTul_0_CG10500 and ATTul_0_CG10600 and ATTul_0_CG10850 and ATTul_0_1G15560 and ATTul_0_1G42870 and ATTul_0_1G60580 and ATTul_0_1G71310 and ATTul_0_2G14110 and ATTul_0_2G29660 and ATTul_0_3G30210 and ATTul_0_3G45920 and ATTul_0_4G15100 and AtCg00070 and AtCg00080 and AtCg00220 and AtCg00300 and AtCg00550 and AtCg00560 and AtCg00570 and AtCg00580 and AtCg00690 and AtCg00700.
- 2 H2O, water [chloroplast] + 4 H+, proton [chloroplast] + 4 Photon [chloroplast] + 2 Plastoquinone-9 [chloroplast] + 0.00585607 prot_G00237 [chloroplast] + 0.0043989 prot_G00266 [chloroplast] + 0.00847227 prot_G00352 [chloroplast] + 0.00851752 prot_G00360 [chloroplast] + 0.00411388 prot_G00580 [chloroplast] + 0.00354605 prot_G00643 [chloroplast] + 0.00334461 prot_G00708 [chloroplast] + 0.0106049 prot_G00787 [chloroplast] + 0.00747528 prot_G00957 [chloroplast] + 0.0118793 prot_G01579 [chloroplast] + 0.0033811 prot_G01591 [chloroplast] + 0.011988 prot_G01631 [chloroplast] + 0.0115804 prot_G01647 [chloroplast] + 0.0170967 prot_G01665 [chloroplast] + 0.00342562 prot_P56779 [chloroplast] + 0.00150243 prot_P56781 [chloroplast] + 0.0025454 prot_P56782 [chloroplast] + 0.00239724 prot_P56790 [chloroplast] + 0.00163125 prot_P60129 [chloroplast] + 0.00139477 prot_P61839 [chloroplast] + 0.00161446 prot_P62095 [chloroplast] + 0.00152104 prot_P62100 [chloroplast] + 0.00138054 prot_P62109 [chloroplast] + 0.00172321 prot_P62113 [chloroplast] -> O2, oxygen [chloroplast] + 4 H+, proton [thylakoidLumen] + 2 Plastoquinol-9 [chloroplast]. photosystem II (EC 1.10.3.9), encoded by ATTul_0_CG10090 and ATTul_0_CG10100 and ATTul_0_CG10600 and ATTul_0_CG10660 and ATTul_0_CG10850 and ATTul_0_1G15560 and ATTul_0_1G42870 and ATTul_0_1G60580 and ATTul_0_1G71310 and ATTul_0_2G14110 and ATTul_0_2G29660 and ATTul_0_3G30210 and ATTul_0_3G45920 and ATTul_0_4G15100 and AtCg00070 and AtCg00080 and AtCg00220 and AtCg00300 and AtCg00550 and AtCg00560 and AtCg00570 and AtCg00580 and AtCg00690 and AtCg00700.
- 2 H2O, water [chloroplast] + 4 H+, proton [chloroplast] + 4 Photon [chloroplast] + 2 Plastoquinone-9 [chloroplast] + 0.00585607 prot_G00237 [chloroplast] + 0.0043989 prot_G00266 [chloroplast] + 0.00847227 prot_G00352 [chloroplast] + 0.00851752 prot_G00360 [chloroplast] + 0.00411388 prot_G00580 [chloroplast] + 0.00354605 prot_G00643 [chloroplast] + 0.00334461 prot_G00708 [chloroplast] + 0.0106049 prot_G00787 [chloroplast] + 0.00747528 prot_G00957 [chloroplast] + 0.0118793 prot_G01579 [chloroplast] + 0.011988 prot_G01631 [chloroplast] + 0.0033811 prot_G01646 [chloroplast] + 0.0115804 prot_G01647 [chloroplast] + 0.0170967 prot_G01648 [chloroplast] + 0.00342562 prot_P56779 [chloroplast] + 0.00150243 prot_P56781 [chloroplast] + 0.0025454 prot_P56782 [chloroplast] + 0.00239724 prot_P56790 [chloroplast] + 0.00163125 prot_P60129 [chloroplast] + 0.00139477 prot_P61839 [chloroplast] + 0.00161446 prot_P62095 [chloroplast] + 0.00152104 prot_P62100 [chloroplast] + 0.00138054 prot_P62109 [chloroplast] + 0.00172321 prot_P62113 [chloroplast] -> O2, oxygen [chloroplast] + 4 H+, proton [thylakoidLumen] + 2 Plastoquinol-9 [chloroplast]. photosystem II (EC 1.10.3.9), encoded by ATTul_0_CG10090 and ATTul_0_CG10100 and ATTul_0_CG10590 and ATTul_0_CG10670 and ATTul_0_CG10850 and ATTul_0_1G15560 and ATTul_0_1G42870 and ATTul_0_1G60580 and ATTul_0_1G71310 and ATTul_0_2G14110 and ATTul_0_2G29660 and ATTul_0_3G30210 and ATTul_0_3G45920 and ATTul_0_4G15100 and AtCg00070 and AtCg00080 and AtCg00220 and AtCg00300 and AtCg00550 and AtCg00560 and AtCg00570 and AtCg00580 and AtCg00690 and AtCg00700.
- 2 H2O, water [chloroplast] + 4 H+, proton [chloroplast] + 4 Photon [chloroplast] + 2 Plastoquinone-9 [chloroplast] + 0.00585607 prot_G00237 [chloroplast] + 0.0043989 prot_G00266 [chloroplast] + 0.00847227 prot_G00352 [chloroplast] + 0.00851752 prot_G00360 [chloroplast] + 0.00411388 prot_G00580 [chloroplast] + 0.00354605 prot_G00643 [chloroplast] + 0.00334461 prot_G00708 [chloroplast] + 0.0106049 prot_G00787 [chloroplast] + 0.00747528 prot_G00957 [chloroplast] + 0.0254697 prot_G01577 [chloroplast] + 0.0118793 prot_G01579 [chloroplast] + 0.011988 prot_G01631 [chloroplast] + 0.0033811 prot_G01646 [chloroplast] + 0.00878283 prot_G01652 [chloroplast] + 0.00342562 prot_P56779 [chloroplast] + 0.00150243 prot_P56781 [chloroplast] + 0.0025454 prot_P56782 [chloroplast] + 0.00239724 prot_P56790 [chloroplast] + 0.00163125 prot_P60129 [chloroplast] + 0.00139477 prot_P61839 [chloroplast] + 0.00161446 prot_P62095 [chloroplast] + 0.00152104 prot_P62100 [chloroplast] + 0.00138054 prot_P62109 [chloroplast] + 0.00172321 prot_P62113 [chloroplast] -> O2, oxygen [chloroplast] + 4 H+, proton [thylakoidLumen] + 2 Plastoquinol-9 [chloroplast]. photosystem II (EC 1.10.3.9), encoded by ATTul_0_CG10090 and ATTul_0_CG10180 and ATTul_0_CG10500 and ATTul_0_CG10670 and ATTul_0_CG10850 and ATTul_0_1G15560 and ATTul_0_1G42870 and ATTul_0_1G60580 and ATTul_0_1G71310 and ATTul_0_2G14110 and ATTul_0_2G29660 and ATTul_0_3G30210 and ATTul_0_3G45920 and ATTul_0_4G15100 and AtCg00070 and AtCg00080 and AtCg00220 and AtCg00300 and AtCg00550 and AtCg00560 and AtCg00570 and AtCg00580 and AtCg00690 and AtCg00700.
- 2 H2O, water [chloroplast] + 4 H+, proton [chloroplast] + 4 Photon [chloroplast] + 2 Plastoquinone-9 [chloroplast] + 0.00585607 prot_G00237 [chloroplast] + 0.0043989 prot_G00266 [chloroplast] + 0.00847227 prot_G00352 [chloroplast] + 0.00851752 prot_G00360 [chloroplast] + 0.00411388 prot_G00580 [chloroplast] + 0.00354605 prot_G00643 [chloroplast] + 0.00334461 prot_G00708 [chloroplast] + 0.0106049 prot_G00787 [chloroplast] + 0.00747528 prot_G00957 [chloroplast] + 0.0118793 prot_G01579 [chloroplast] + 0.0033811 prot_G01591 [chloroplast] + 0.011988 prot_G01631 [chloroplast] + 0.0115804 prot_G01647 [chloroplast] + 0.0170967 prot_G01648 [chloroplast] + 0.00342562 prot_P56779 [chloroplast] + 0.00150243 prot_P56781 [chloroplast] + 0.0025454 prot_P56782 [chloroplast] + 0.00239724 prot_P56790 [chloroplast] + 0.00163125 prot_P60129 [chloroplast] + 0.00139477 prot_P61839 [chloroplast] + 0.00161446 prot_P62095 [chloroplast] + 0.00152104 prot_P62100 [chloroplast] + 0.00138054 prot_P62109 [chloroplast] + 0.00172321 prot_P62113 [chloroplast] -> O2, oxygen [chloroplast] + 4 H+, proton [thylakoidLumen] + 2 Plastoquinol-9 [chloroplast]. photosystem II (EC 1.10.3.9), encoded by ATTul_0_CG10090 and ATTul_0_CG10100 and ATTul_0_CG10590 and ATTul_0_CG10600 and ATTul_0_CG10850 and ATTul_0_1G15560 and ATTul_0_1G42870 and ATTul_0_1G60580 and ATTul_0_1G71310 and ATTul_0_2G14110 and ATTul_0_2G29660 and ATTul_0_3G30210 and ATTul_0_3G45920 and ATTul_0_4G15100 and AtCg00070 and AtCg00080 and AtCg00220 and AtCg00300 and AtCg00550 and AtCg00560 and AtCg00570 and AtCg00580 and AtCg00690 and AtCg00700.
- 2 H2O, water [chloroplast] + 4 H+, proton [chloroplast] + 4 Photon [chloroplast] + 2 Plastoquinone-9 [chloroplast] + 0.00585607 prot_G00237 [chloroplast] + 0.0043989 prot_G00266 [chloroplast] + 0.00847227 prot_G00352 [chloroplast] + 0.00851752 prot_G00360 [chloroplast] + 0.00411388 prot_G00580 [chloroplast] + 0.00354605 prot_G00643 [chloroplast] + 0.00334461 prot_G00708 [chloroplast] + 0.0106049 prot_G00787 [chloroplast] + 0.00747528 prot_G00957 [chloroplast] + 0.0254697 prot_G01577 [chloroplast] + 0.0118793 prot_G01579 [chloroplast] + 0.0033811 prot_G01591 [chloroplast] + 0.011988 prot_G01631 [chloroplast] + 0.00878283 prot_G01652 [chloroplast] + 0.00342562 prot_P56779 [chloroplast] + 0.00150243 prot_P56781 [chloroplast] + 0.0025454 prot_P56782 [chloroplast] + 0.00239724 prot_P56790 [chloroplast] + 0.00163125 prot_P60129 [chloroplast] + 0.00139477 prot_P61839 [chloroplast] + 0.00161446 prot_P62095 [chloroplast] + 0.00152104 prot_P62100 [chloroplast] + 0.00138054 prot_P62109 [chloroplast] + 0.00172321 prot_P62113 [chloroplast] -> O2, oxygen [chloroplast] + 4 H+, proton [thylakoidLumen] + 2 Plastoquinol-9 [chloroplast]. photosystem II (EC 1.10.3.9), encoded by ATTul_0_CG10090 and ATTul_0_CG10180 and ATTul_0_CG10500 and ATTul_0_CG10600 and ATTul_0_CG10850 and ATTul_0_1G15560 and ATTul_0_1G42870 and ATTul_0_1G60580 and ATTul_0_1G71310 and ATTul_0_2G14110 and ATTul_0_2G29660 and ATTul_0_3G30210 and ATTul_0_3G45920 and ATTul_0_4G15100 and AtCg00070 and AtCg00080 and AtCg00220 and AtCg00300 and AtCg00550 and AtCg00560 and AtCg00570 and AtCg00580 and AtCg00690 and AtCg00700.
- 2 H2O, water [chloroplast] + 4 H+, proton [chloroplast] + 4 Photon [chloroplast] + 2 Plastoquinone-9 [chloroplast] + 0.00585607 prot_G00237 [chloroplast] + 0.0043989 prot_G00266 [chloroplast] + 0.00847227 prot_G00352 [chloroplast] + 0.00851752 prot_G00360 [chloroplast] + 0.00411388 prot_G00580 [chloroplast] + 0.00354605 prot_G00643 [chloroplast] + 0.00334461 prot_G00708 [chloroplast] + 0.0106049 prot_G00787 [chloroplast] + 0.00747528 prot_G00957 [chloroplast] + 0.0118793 prot_G01579 [chloroplast] + 0.011988 prot_G01631 [chloroplast] + 0.0033811 prot_G01646 [chloroplast] + 0.0115804 prot_G01647 [chloroplast] + 0.00878283 prot_G01652 [chloroplast] + 0.00342562 prot_P56779 [chloroplast] + 0.00150243 prot_P56781 [chloroplast] + 0.0025454 prot_P56782 [chloroplast] + 0.00239724 prot_P56790 [chloroplast] + 0.00163125 prot_P60129 [chloroplast] + 0.00139477 prot_P61839 [chloroplast] + 0.00161446 prot_P62095 [chloroplast] + 0.00152104 prot_P62100 [chloroplast] + 0.00138054 prot_P62109 [chloroplast] + 0.00172321 prot_P62113 [chloroplast] -> O2, oxygen [chloroplast] + 4 H+, proton [thylakoidLumen] + 2 Plastoquinol-9 [chloroplast]. photosystem II (EC 1.10.3.9), encoded by ATTul_0_CG10090 and ATTul_0_CG10100 and ATTul_0_CG10500 and ATTul_0_CG10670 and ATTul_0_CG10850 and ATTul_0_1G15560 and ATTul_0_1G42870 and ATTul_0_1G60580 and ATTul_0_1G71310 and ATTul_0_2G14110 and ATTul_0_2G29660 and ATTul_0_3G30210 and ATTul_0_3G45920 and ATTul_0_4G15100 and AtCg00070 and AtCg00080 and AtCg00220 and AtCg00300 and AtCg00550 and AtCg00560 and AtCg00570 and AtCg00580 and AtCg00690 and AtCg00700.
- 2 H2O, water [chloroplast] + 4 H+, proton [chloroplast] + 4 Photon [chloroplast] + 2 Plastoquinone-9 [chloroplast] + 0.00585607 prot_G00237 [chloroplast] + 0.0043989 prot_G00266 [chloroplast] + 0.00847227 prot_G00352 [chloroplast] + 0.00851752 prot_G00360 [chloroplast] + 0.00411388 prot_G00580 [chloroplast] + 0.00354605 prot_G00643 [chloroplast] + 0.00334461 prot_G00708 [chloroplast] + 0.0106049 prot_G00787 [chloroplast] + 0.00747528 prot_G00957 [chloroplast] + 0.0118793 prot_G01579 [chloroplast] + 0.0033811 prot_G01591 [chloroplast] + 0.011988 prot_G01631 [chloroplast] + 0.0115804 prot_G01647 [chloroplast] + 0.00878283 prot_G01652 [chloroplast] + 0.00342562 prot_P56779 [chloroplast] + 0.00150243 prot_P56781 [chloroplast] + 0.0025454 prot_P56782 [chloroplast] + 0.00239724 prot_P56790 [chloroplast] + 0.00163125 prot_P60129 [chloroplast] + 0.00139477 prot_P61839 [chloroplast] + 0.00161446 prot_P62095 [chloroplast] + 0.00152104 prot_P62100 [chloroplast] + 0.00138054 prot_P62109 [chloroplast] + 0.00172321 prot_P62113 [chloroplast] -> O2, oxygen [chloroplast] + 4 H+, proton [thylakoidLumen] + 2 Plastoquinol-9 [chloroplast]. photosystem II (EC 1.10.3.9), encoded by ATTul_0_CG10090 and ATTul_0_CG10100 and ATTul_0_CG10500 and ATTul_0_CG10600 and ATTul_0_CG10850 and ATTul_0_1G15560 and ATTul_0_1G42870 and ATTul_0_1G60580 and ATTul_0_1G71310 and ATTul_0_2G14110 and ATTul_0_2G29660 and ATTul_0_3G30210 and ATTul_0_3G45920 and ATTul_0_4G15100 and AtCg00070 and AtCg00080 and AtCg00220 and AtCg00300 and AtCg00550 and AtCg00560 and AtCg00570 and AtCg00580 and AtCg00690 and AtCg00700.
- 2 H2O, water [chloroplast] + 4 H+, proton [chloroplast] + 4 Photon [chloroplast] + 2 Plastoquinone-9 [chloroplast] + 0.00585607 prot_G00237 [chloroplast] + 0.0043989 prot_G00266 [chloroplast] + 0.00847227 prot_G00352 [chloroplast] + 0.00840804 prot_G00479 [chloroplast] + 0.00411388 prot_G00580 [chloroplast] + 0.00354605 prot_G00643 [chloroplast] + 0.00334461 prot_G00708 [chloroplast] + 0.00721216 prot_G01189 [chloroplast] + 0.0106338 prot_G01275 [chloroplast] + 0.0254697 prot_G01577 [chloroplast] + 0.011988 prot_G01631 [chloroplast] + 0.0033811 prot_G01646 [chloroplast] + 0.0170967 prot_G01648 [chloroplast] + 0.0118793 prot_G01658 [chloroplast] + 0.00342562 prot_P56779 [chloroplast] + 0.00150243 prot_P56781 [chloroplast] + 0.0025454 prot_P56782 [chloroplast] + 0.00239724 prot_P56790 [chloroplast] + 0.00163125 prot_P60129 [chloroplast] + 0.00139477 prot_P61839 [chloroplast] + 0.00161446 prot_P62095 [chloroplast] + 0.00152104 prot_P62100 [chloroplast] + 0.00138054 prot_P62109 [chloroplast] + 0.00172321 prot_P62113 [chloroplast] -> O2, oxygen [chloroplast] + 4 H+, proton [thylakoidLumen] + 2 Plastoquinol-9 [chloroplast]. photosystem II (EC 1.10.3.9), encoded by ATTul_0_CG10040 and ATTul_0_CG10090 and ATTul_0_CG10180 and ATTul_0_CG10590 and ATTul_0_CG10670 and ATTul_0_1G42870 and ATTul_0_1G60580 and ATTul_0_1G71310 and ATTul_0_2G14110 and ATTul_0_2G29660 and ATTul_0_2G29840 and ATTul_0_3G30210 and ATTul_0_4G28750 and ATTul_0_5G64820 and AtCg00070 and AtCg00080 and AtCg00220 and AtCg00300 and AtCg00550 and AtCg00560 and AtCg00570 and AtCg00580 and AtCg00690 and AtCg00700.
- 2 H2O, water [chloroplast] + 4 H+, proton [chloroplast] + 4 Photon [chloroplast] + 2 Plastoquinone-9 [chloroplast] + 0.00585607 prot_G00237 [chloroplast] + 0.0043989 prot_G00266 [chloroplast] + 0.00847227 prot_G00352 [chloroplast] + 0.00851752 prot_G00360 [chloroplast] + 0.00411388 prot_G00580 [chloroplast] + 0.00354605 prot_G00643 [chloroplast] + 0.00334461 prot_G00708 [chloroplast] + 0.0106049 prot_G00787 [chloroplast] + 0.00747528 prot_G00957 [chloroplast] + 0.0254697 prot_G01604 [chloroplast] + 0.011988 prot_G01631 [chloroplast] + 0.0033811 prot_G01646 [chloroplast] + 0.0118793 prot_G01658 [chloroplast] + 0.0170967 prot_G01665 [chloroplast] + 0.00342562 prot_P56779 [chloroplast] + 0.00150243 prot_P56781 [chloroplast] + 0.0025454 prot_P56782 [chloroplast] + 0.00239724 prot_P56790 [chloroplast] + 0.00163125 prot_P60129 [chloroplast] + 0.00139477 prot_P61839 [chloroplast] + 0.00161446 prot_P62095 [chloroplast] + 0.00152104 prot_P62100 [chloroplast] + 0.00138054 prot_P62109 [chloroplast] + 0.00172321 prot_P62113 [chloroplast] -> O2, oxygen [chloroplast] + 4 H+, proton [thylakoidLumen] + 2 Plastoquinol-9 [chloroplast]. photosystem II (EC 1.10.3.9), encoded by ATTul_0_CG10040 and ATTul_0_CG10090 and ATTul_0_CG10360 and ATTul_0_CG10660 and ATTul_0_CG10670 and ATTul_0_1G15560 and ATTul_0_1G42870 and ATTul_0_1G60580 and ATTul_0_1G71310 and ATTul_0_2G14110 and ATTul_0_2G29660 and ATTul_0_3G30210 and ATTul_0_3G45920 and ATTul_0_4G15100 and AtCg00070 and AtCg00080 and AtCg00220 and AtCg00300 and AtCg00550 and AtCg00560 and AtCg00570 and AtCg00580 and AtCg00690 and AtCg00700.
- 2 H2O, water [chloroplast] + 4 H+, proton [chloroplast] + 4 Photon [chloroplast] + 2 Plastoquinone-9 [chloroplast] + 0.00585607 prot_G00237 [chloroplast] + 0.0043989 prot_G00266 [chloroplast] + 0.00847227 prot_G00352 [chloroplast] + 0.00851752 prot_G00360 [chloroplast] + 0.00411388 prot_G00580 [chloroplast] + 0.00354605 prot_G00643 [chloroplast] + 0.00334461 prot_G00708 [chloroplast] + 0.0106049 prot_G00787 [chloroplast] + 0.00747528 prot_G00957 [chloroplast] + 0.0033811 prot_G01591 [chloroplast] + 0.0254697 prot_G01604 [chloroplast] + 0.011988 prot_G01631 [chloroplast] + 0.0118793 prot_G01658 [chloroplast] + 0.0170967 prot_G01665 [chloroplast] + 0.00342562 prot_P56779 [chloroplast] + 0.00150243 prot_P56781 [chloroplast] + 0.0025454 prot_P56782 [chloroplast] + 0.00239724 prot_P56790 [chloroplast] + 0.00163125 prot_P60129 [chloroplast] + 0.00139477 prot_P61839 [chloroplast] + 0.00161446 prot_P62095 [chloroplast] + 0.00152104 prot_P62100 [chloroplast] + 0.00138054 prot_P62109 [chloroplast] + 0.00172321 prot_P62113 [chloroplast] -> O2, oxygen [chloroplast] + 4 H+, proton [thylakoidLumen] + 2 Plastoquinol-9 [chloroplast]. photosystem II (EC 1.10.3.9), encoded by ATTul_0_CG10040 and ATTul_0_CG10090 and ATTul_0_CG10360 and ATTul_0_CG10600 and ATTul_0_CG10660 and ATTul_0_1G15560 and ATTul_0_1G42870 and ATTul_0_1G60580 and ATTul_0_1G71310 and ATTul_0_2G14110 and ATTul_0_2G29660 and ATTul_0_3G30210 and ATTul_0_3G45920 and ATTul_0_4G15100 and AtCg00070 and AtCg00080 and AtCg00220 and AtCg00300 and AtCg00550 and AtCg00560 and AtCg00570 and AtCg00580 and AtCg00690 and AtCg00700.
- 2 H2O, water [chloroplast] + 4 H+, proton [chloroplast] + 4 Photon [chloroplast] + 2 Plastoquinone-9 [chloroplast] + 0.00585607 prot_G00237 [chloroplast] + 0.0043989 prot_G00266 [chloroplast] + 0.00847227 prot_G00352 [chloroplast] + 0.00851752 prot_G00360 [chloroplast] + 0.00411388 prot_G00580 [chloroplast] + 0.00354605 prot_G00643 [chloroplast] + 0.00334461 prot_G00708 [chloroplast] + 0.0106049 prot_G00787 [chloroplast] + 0.00747528 prot_G00957 [chloroplast] + 0.0254697 prot_G01604 [chloroplast] + 0.011988 prot_G01631 [chloroplast] + 0.0033811 prot_G01646 [chloroplast] + 0.0170967 prot_G01648 [chloroplast] + 0.0118793 prot_G01658 [chloroplast] + 0.00342562 prot_P56779 [chloroplast] + 0.00150243 prot_P56781 [chloroplast] + 0.0025454 prot_P56782 [chloroplast] + 0.00239724 prot_P56790 [chloroplast] + 0.00163125 prot_P60129 [chloroplast] + 0.00139477 prot_P61839 [chloroplast] + 0.00161446 prot_P62095 [chloroplast] + 0.00152104 prot_P62100 [chloroplast] + 0.00138054 prot_P62109 [chloroplast] + 0.00172321 prot_P62113 [chloroplast] -> O2, oxygen [chloroplast] + 4 H+, proton [thylakoidLumen] + 2 Plastoquinol-9 [chloroplast]. photosystem II (EC 1.10.3.9), encoded by ATTul_0_CG10040 and ATTul_0_CG10090 and ATTul_0_CG10360 and ATTul_0_CG10590 and ATTul_0_CG10670 and ATTul_0_1G15560 and ATTul_0_1G42870 and ATTul_0_1G60580 and ATTul_0_1G71310 and ATTul_0_2G14110 and ATTul_0_2G29660 and ATTul_0_3G30210 and ATTul_0_3G45920 and ATTul_0_4G15100 and AtCg00070 and AtCg00080 and AtCg00220 and AtCg00300 and AtCg00550 and AtCg00560 and AtCg00570 and AtCg00580 and AtCg00690 and AtCg00700.
- 2 H2O, water [chloroplast] + 4 H+, proton [chloroplast] + 4 Photon [chloroplast] + 2 Plastoquinone-9 [chloroplast] + 0.00585607 prot_G00237 [chloroplast] + 0.0043989 prot_G00266 [chloroplast] + 0.00847227 prot_G00352 [chloroplast] + 0.00851752 prot_G00360 [chloroplast] + 0.00411388 prot_G00580 [chloroplast] + 0.00354605 prot_G00643 [chloroplast] + 0.00334461 prot_G00708 [chloroplast] + 0.0106049 prot_G00787 [chloroplast] + 0.00747528 prot_G00957 [chloroplast] + 0.011988 prot_G01631 [chloroplast] + 0.0254697 prot_G01636 [chloroplast] + 0.0033811 prot_G01646 [chloroplast] + 0.0118793 prot_G01658 [chloroplast] + 0.0170967 prot_G01665 [chloroplast] + 0.00342562 prot_P56779 [chloroplast] + 0.00150243 prot_P56781 [chloroplast] + 0.0025454 prot_P56782 [chloroplast] + 0.00239724 prot_P56790 [chloroplast] + 0.00163125 prot_P60129 [chloroplast] + 0.00139477 prot_P61839 [chloroplast] + 0.00161446 prot_P62095 [chloroplast] + 0.00152104 prot_P62100 [chloroplast] + 0.00138054 prot_P62109 [chloroplast] + 0.00172321 prot_P62113 [chloroplast] -> O2, oxygen [chloroplast] + 4 H+, proton [thylakoidLumen] + 2 Plastoquinol-9 [chloroplast]. photosystem II (EC 1.10.3.9), encoded by ATTul_0_CG10040 and ATTul_0_CG10090 and ATTul_0_CG10260 and ATTul_0_CG10660 and ATTul_0_CG10670 and ATTul_0_1G15560 and ATTul_0_1G42870 and ATTul_0_1G60580 and ATTul_0_1G71310 and ATTul_0_2G14110 and ATTul_0_2G29660 and ATTul_0_3G30210 and ATTul_0_3G45920 and ATTul_0_4G15100 and AtCg00070 and AtCg00080 and AtCg00220 and AtCg00300 and AtCg00550 and AtCg00560 and AtCg00570 and AtCg00580 and AtCg00690 and AtCg00700.
- 2 H2O, water [chloroplast] + 4 H+, proton [chloroplast] + 4 Photon [chloroplast] + 2 Plastoquinone-9 [chloroplast] + 0.00585607 prot_G00237 [chloroplast] + 0.0043989 prot_G00266 [chloroplast] + 0.00847227 prot_G00352 [chloroplast] + 0.00851752 prot_G00360 [chloroplast] + 0.00411388 prot_G00580 [chloroplast] + 0.00354605 prot_G00643 [chloroplast] + 0.00334461 prot_G00708 [chloroplast] + 0.0106049 prot_G00787 [chloroplast] + 0.00747528 prot_G00957 [chloroplast] + 0.0033811 prot_G01591 [chloroplast] + 0.0254697 prot_G01604 [chloroplast] + 0.011988 prot_G01631 [chloroplast] + 0.0170967 prot_G01648 [chloroplast] + 0.0118793 prot_G01658 [chloroplast] + 0.00342562 prot_P56779 [chloroplast] + 0.00150243 prot_P56781 [chloroplast] + 0.0025454 prot_P56782 [chloroplast] + 0.00239724 prot_P56790 [chloroplast] + 0.00163125 prot_P60129 [chloroplast] + 0.00139477 prot_P61839 [chloroplast] + 0.00161446 prot_P62095 [chloroplast] + 0.00152104 prot_P62100 [chloroplast] + 0.00138054 prot_P62109 [chloroplast] + 0.00172321 prot_P62113 [chloroplast] -> O2, oxygen [chloroplast] + 4 H+, proton [thylakoidLumen] + 2 Plastoquinol-9 [chloroplast]. photosystem II (EC 1.10.3.9), encoded by ATTul_0_CG10040 and ATTul_0_CG10090 and ATTul_0_CG10360 and ATTul_0_CG10590 and ATTul_0_CG10600 and ATTul_0_1G15560 and ATTul_0_1G42870 and ATTul_0_1G60580 and ATTul_0_1G71310 and ATTul_0_2G14110 and ATTul_0_2G29660 and ATTul_0_3G30210 and ATTul_0_3G45920 and ATTul_0_4G15100 and AtCg00070 and AtCg00080 and AtCg00220 and AtCg00300 and AtCg00550 and AtCg00560 and AtCg00570 and AtCg00580 and AtCg00690 and AtCg00700.
- 2 H2O, water [chloroplast] + 4 H+, proton [chloroplast] + 4 Photon [chloroplast] + 2 Plastoquinone-9 [chloroplast] + 0.00585607 prot_G00237 [chloroplast] + 0.0043989 prot_G00266 [chloroplast] + 0.00847227 prot_G00352 [chloroplast] + 0.00851752 prot_G00360 [chloroplast] + 0.00411388 prot_G00580 [chloroplast] + 0.00354605 prot_G00643 [chloroplast] + 0.00334461 prot_G00708 [chloroplast] + 0.0106049 prot_G00787 [chloroplast] + 0.00747528 prot_G00957 [chloroplast] + 0.0254697 prot_G01604 [chloroplast] + 0.011988 prot_G01631 [chloroplast] + 0.0033811 prot_G01646 [chloroplast] + 0.00878283 prot_G01652 [chloroplast] + 0.0118793 prot_G01658 [chloroplast] + 0.00342562 prot_P56779 [chloroplast] + 0.00150243 prot_P56781 [chloroplast] + 0.0025454 prot_P56782 [chloroplast] + 0.00239724 prot_P56790 [chloroplast] + 0.00163125 prot_P60129 [chloroplast] + 0.00139477 prot_P61839 [chloroplast] + 0.00161446 prot_P62095 [chloroplast] + 0.00152104 prot_P62100 [chloroplast] + 0.00138054 prot_P62109 [chloroplast] + 0.00172321 prot_P62113 [chloroplast] -> O2, oxygen [chloroplast] + 4 H+, proton [thylakoidLumen] + 2 Plastoquinol-9 [chloroplast]. photosystem II (EC 1.10.3.9), encoded by ATTul_0_CG10040 and ATTul_0_CG10090 and ATTul_0_CG10360 and ATTul_0_CG10500 and ATTul_0_CG10670 and ATTul_0_1G15560 and ATTul_0_1G42870 and ATTul_0_1G60580 and ATTul_0_1G71310 and ATTul_0_2G14110 and ATTul_0_2G29660 and ATTul_0_3G30210 and ATTul_0_3G45920 and ATTul_0_4G15100 and AtCg00070 and AtCg00080 and AtCg00220 and AtCg00300 and AtCg00550 and AtCg00560 and AtCg00570 and AtCg00580 and AtCg00690 and AtCg00700.